AGORA2 Helicobacter pylori CPY1962: NAD metabolism
Organism: Helicobacter pylori CPY1962
15 reactions and 13 genes.
Reactions are grouped by the subsystem they have in other AGORA2 strains.

1. L-aspartate oxidase, EC 1.4.3.16
   L-aspartate + Fumarate => H+ + Iminoaspartate + Succinate  (cytoplasm)

2. quinolinate synthase, EC 4.1.99.-
   Dihydroxyacetone phosphate + Iminoaspartate => 2 H2O + phosphate + quinolinate(2-)  (cytoplasm)
   Genes: 992016.3.264.peg

3. Nicotinate-Nucleotide Diphosphorylase (Carboxylating), EC 2.4.2.19
   2 H+ + 5-Phospho-alpha-D-ribose 1-diphosphate + quinolinate(2-) => CO2 + Nicotinate D-ribonucleotide + Diphosphate  (cytoplasm)
   Genes: 992016.3.265.peg

4. Nicotinate-Nucleotide Adenylyltransferase, EC 2.7.7.1, 2.7.7.18
   ATP + H+ + Nicotinate D-ribonucleotide => Deamino-NAD+ + Diphosphate  (cytoplasm)
   Genes: 992016.3.1575.peg

5. NAD synthase (nh3), EC 6.3.1.5, 6.3.5.1
   ATP + Deamino-NAD+ + Ammonium => AMP + H+ + NAD+ + Diphosphate  (cytoplasm)
   Genes: 992016.3.575.peg

6. Deamino-NAD+ Nucleotidohydrolase, EC 3.6.1.9
   Deamino-NAD+ + H2O <=> AMP + 2 H+ + Nicotinate D-ribonucleotide  (cytoplasm)
   Genes: WP_000708847.1

7. Nicotinate-nucleotide dimethylbenzimidazole phosphoribosyltransferase, EC 2.4.2.21
   5,6-Dimethylbenzimidazole + Nicotinate D-ribonucleotide => N1-(5-Phospho-alpha-D-ribosyl)-5,6-dimethylbenzimidazole + H+ + Nicotinate  (cytoplasm)

8. NAPRTase, EC 2.4.2.11
   H+ + Nicotinate + 5-Phospho-alpha-D-ribose 1-diphosphate => Nicotinate D-ribonucleotide + Diphosphate  (cytoplasm)
   Genes: WP_000559439.1

9. nucleotide phosphatase, EC 2.4.2.1
   H+ + Nicotinate + alpha-D-Ribose 1-phosphate <=> Nicotinate D-ribonucleoside + phosphate  (cytoplasm)
   Genes: AYS26_RS06680 or WP_000923113.1 or WP_000187752.1 or WP_000725391.1

10. NAD diphosphatase, EC 3.6.1.22, 3.6.1.9
   H2O + NAD+ => AMP + 2 H+ + NMN  (cytoplasm)
   Genes: WP_000708847.1

11. nicotinamide-nucleotide adenylyltransferase, EC 2.7.7.1, 2.7.7.18
   ATP + H+ + NMN => NAD+ + Diphosphate  (cytoplasm)
   Genes: AYS26_RS07475

12. NMN phosphatase, EC 3.1.3.2
   ADP + H+ + NMN => ATP + N-Ribosylnicotinamide  (cytoplasm)
   Genes: AYS26_RS02800

13. Purine-Nucleoside Phosphorylase, EC 2.4.2.-, 2.4.2.1
   phosphate + N-Ribosylnicotinamide <=> H+ + Nicotinamide + alpha-D-Ribose 1-phosphate  (cytoplasm)
   Genes: AYS26_RS06680 or WP_000923113.1 or WP_000187752.1 or WP_000725391.1

14. NAD Kinase, EC 2.7.1.23
   ATP + NAD+ => ADP + H+ + NADP+  (cytoplasm)
   Genes: AYS26_RS00675

15. NAD kinase (dTTP), EC 2.7.1.23
   dTTP + NAD+ => dTDP + H+ + NADP+  (cytoplasm)
   Genes: AYS26_RS00675

Genes: WP_000708847.1, AYS26_RS00675, 992016.3.575.peg, WP_000559439.1, AYS26_RS07475, AYS26_RS02800, 992016.3.1575.peg, 992016.3.265.peg, AYS26_RS06680, WP_000923113.1, WP_000187752.1, WP_000725391.1, 992016.3.264.peg